Shewanella_frigidimarina_NCIMB_400_SEED_model (yw595/SEED): Formaldehyde assimilation: Ribulose monophosphate pathway
Organism: Shewanella frigidimarina NCIMB 400
8 reactions and 7 genes.

1. D-Glucose-6-phosphate ketol-isomerase (rxn00558), EC 5.3.1.9
   D-glucose-6-phosphate ⇌ D-fructose-6-phosphate  (cytosol)
   Genes: peg.2784

2. L-Glutamine:D-fructose-6-phosphate aminotransferase (hexose (rxn00555), EC 2.6.1.16
   L-Glutamine + D-fructose-6-phosphate ⇌ L-Glutamate + D-Glucosamine phosphate  (cytosol)
   Genes: peg.3850

3. beta-D-Glucose 6-phosphate ketol-isomerase (rxn02380), EC 5.3.1.9
   beta-D-Glucose 6-phosphate ⇌ D-fructose-6-phosphate  (cytosol)
   Genes: peg.2784

4. D-Glucose-6-phosphate:NADP+ 1-oxoreductase (rxn00604), EC 1.1.1.363, 1.1.1.49
   NADP + D-glucose-6-phosphate ⇌ NADPH + H+ + 6-phospho-D-glucono-1-5-lactone  (cytosol)
   Genes: peg.1830

5. D-Fructose-1,6-bisphosphate D-glyceraldehyde-3-phosphate-lyase (rxn00786), EC 4.1.2.13
   D-fructose-1,6-bisphosphate ⇌ Glycerone-phosphate + Glyceraldehyde3-phosphate  (cytosol)
   Genes: peg.618

6. 2-dehydro-3-deoxy-D-gluconate-6-phosphate (rxn03884), EC 4.1.2.-, 4.1.2.14
   2-Keto-3-deoxy-6-phosphogluconate ⇌ Pyruvate + Glyceraldehyde3-phosphate  (cytosol)
   Genes: peg.1833

7. 6-Phospho-D-gluconate hydro-lyase (rxn01477), EC 4.2.1.12
   6-Phospho-D-gluconate → H2O + 2-Keto-3-deoxy-6-phosphogluconate  (cytosol)
   Genes: peg.1832

8. 6-Phospho-D-gluconate:NADP+ 2-oxidoreductase (decarboxylating) (rxn01115), EC 1.1.1.351, 1.1.1.44
   NADP + 6-Phospho-D-gluconate → NADPH + CO2 + D-Ribulose5-phosphate  (cytosol)
   Genes: peg.2615

Genes: peg.2784, peg.1830, peg.618, peg.3850, peg.1832, peg.2615, peg.1833